A KEGG organism pathway
Organism: Chlamydia trachomatis RC-F(s)/852 (Prokaryotes > Bacteria > Chlamydiota > Chlamydia)
Genes are placed on KEGG's reference pathway by orthology. The organism may not use every step.

Genes:
  eno (CTRC852_03145): enolase [K01689; EC 4.2.1.11]
  CTRC852_04720: polynucleotide phosphorylase/polyadenylase [K00962; EC 2.7.7.8]
  CTRC852_02115: exoribonuclease II [K12573; EC 3.1.13.1]
  rho (CTRC852_02645): transcription termination factor Rho [K03628]
  CTRC852_01095: diphosphate--fructose-6-phosphate 1-phosphotransferase [K00850; EC 2.7.1.11]
  dnaK (CTRC852_02110): molecular chaperone DnaK [K04043]
  groEL (CTRC852_00585): chaperonin GroEL [K04077; EC 5.6.1.7]
  CTRC852_02180: polyA polymerase [K00970; EC 2.7.7.19]
  CTRC852_03805: polyA polymerase [K00970; EC 2.7.7.19]

Name of this pathway: RNA degradation - Chlamydia trachomatis RC-F(s)/852
KEGG pathway cthf03018
Class: Genetic Information Processing > Folding, sorting and degradation
